Exopolysaccharide biosynthesis - Escherichia coli O104:H4 2011C-3493 (EAEC)
KEGG pathway esl00543
Organism: Escherichia coli O104:H4 2011C-3493 (EAEC) (Prokaryotes > Bacteria > Enterobacteria > Escherichia)
The steps and any description are KEGG's general ones. This genome's genes are matched to them by orthology.
Class: Metabolism > Glycan biosynthesis and metabolism

[Genes]
* O3K_09190: putative UDP-glucose lipid carrier transferase [K03606; EC 2.7.8.31]
* O3K_09175: putative glycosyl transferase [K03208]
* O3K_09155: putative acyl transferase [K03818; EC 2.3.1.-]
* O3K_09150: putative glycosyl transferase [K13683; EC 2.4.-.-]
* O3K_09140: putative glycosyl transferase [K13684; EC 2.4.-.-]
* O3K_09135: putative acyl transferase [K03819; EC 2.3.1.-]
* O3K_09130: putative glycosyl transferase [K25875]
* O3K_09205: colanic acid biosynthesis glycosyltransferase WcaL [K16703; EC 2.4.-.-]
* O3K_09200: colanic acid biosynthesis protein [K16710]
* O3K_24945: undecaprenyl-phosphate alpha-N-acetylglucosaminyl 1-phosphate transferase [K02851; EC 2.7.8.33, 2.7.8.35]
* O3K_24890: putative UDP-N-acetyl-D-mannosaminuronic acid transferase [K02852; EC 2.4.1.180]
* O3K_24900: 4-alpha-L-fucosyltransferase [K12582; EC 2.4.1.325]
* O3K_15875: N-glycosyltransferase [K11936; EC 2.4.1.-]
* pgaD (O3K_15880): putative PGA biosynthesis protein [K11937]
* cysE (O3K_00790): serine acetyltransferase [K00640; EC 2.3.1.30]
